AGORA2 Klebsiella pneumoniae subsp pneumoniae KPNIH4: genome-scale metabolic model of Klebsiella pneumoniae subsp pneumoniae KPNIH4 (version 2.01)
AGORA2 reconstructs the metabolism of human-associated microbes: drafts from KBase/ModelSEED refined with the DEMETER pipeline (Heinken et al. 2023, PMID 36658342).

The model has 2607 reactions, 2352 metabolites and 1744 genes. Metabolites by compartment: cytoplasm 1882, extracellular 235, periplasm 235.
Reactions are grouped by the subsystem they have in other AGORA2 strains.

Subsystems (reactions, genes):
- Transport, periplasmatic: 492, 0
- Exchange/demand reaction: 253, 117
- Glycerophospholipid metabolism: 211, 92
- Fatty acid synthesis: 137, 22
- Nucleotide interconversion: 84, 72
- Xenobiotics metabolism: 68, 59
- Arginine and proline metabolism: 46, 98
- Cell wall biosynthesis: 39, 42
- Pyruvate metabolism: 38, 90
- Vitamin B12 metabolism: 38, 35
- Valine, leucine, and isoleucine metabolism: 37, 53
- Glycolysis/gluconeogenesis: 37, 96
- Methionine and cysteine metabolism: 36, 56
- Pentose and glucuronate interconversions: 34, 68
- Respiration: 32, 19
- Pentose phosphate pathway: 31, 64
- Lipopolysaccharide biosynthesis: 30, 32
- Phenylalanine metabolism: 29, 58
- Folate metabolism: 29, 42
- Glycine, serine, alanine, and threonine metabolism: 29, 59
- Fructose and mannose metabolism: 28, 64
- Flavonoid, isoflavonoid, and polyphenol metabolism: 28, 27
- Citric acid cycle: 26, 44
- Starch and sucrose metabolism: 26, 35
- NAD metabolism: 24, 33
- Ubiquinone and other terpenoid-quinone biosynthesis: 23, 17
- Lysine metabolism: 23, 31
- Pyrimidine synthesis: 23, 22
- Tyrosine metabolism: 22, 57
- Fatty acid oxidation: 20, 33
- Benzoate degradation: 19, 27
- Glyoxylate and dicarboxylate metabolism: 19, 48
- Biotin metabolism: 19, 17
- Histidine metabolism: 19, 34
- Terpenoid backbone biosynthesis: 19, 18
- Pyrimidine catabolism: 18, 26
- Miscellaneous: 18, 43
- Peptide metabolism: 18, 8
- Inositol phosphate metabolism: 17, 22
- Tryptophan metabolism: 16, 34
- Aminosugar metabolism: 16, 26
- Vitamin B2 metabolism: 16, 23
- Propanoate metabolism: 15, 44
- Butanoate metabolism: 15, 27
- Vitamin B6 metabolism: 15, 28
- Purine catabolism: 15, 22
- Thiamine metabolism: 15, 24
- Galactose metabolism: 15, 26
- Alanine and aspartate metabolism: 14, 29
- CoA synthesis: 13, 12
- Glutathione metabolism: 13, 27
- Drug metabolism: 13, 4
- Purine synthesis: 13, 14
- Sulfur metabolism: 12, 27
- Sphingolipid metabolism: 12, 14
- Glutamate metabolism: 11, 16
- Fluorobenzoate degradation: 10, 4
- Plant polysaccharide degradation: 10, 9
- N-glycan degradation: 10, 16
- Aminobenzoate degradation: 9, 17
- Heme synthesis: 9, 10
- Ascorbate and aldarate metabolism: 8, 18
- Transport: 8, 0
- Beta-alanine metabolism: 8, 29
- Urea cycle: 8, 18
- Methane metabolism: 7, 10
- Steroid metabolism: 7, 11
- Nucleotide sugar metabolism: 6, 17
- Cholesterol metabolism: 6, 11
- Vitamin A metabolism: 6, 20
- Unassigned: 6, 14
- Others: 5, 11
- O-glycan degradation: 5, 7
- Nitrogen metabolism: 5, 4
- Selenoamino acid metabolism: 5, 9
- Naphthalene degradation: 5, 3
- Nucleotide salvage pathway: 4, 6
- Phenylpropanoid biosynthesis: 4, 2
- Squalene and cholesterol synthesis: 4, 9
- Zeatin biosynthesis: 3, 4
- Tetrahydrobiopterin metabolism: 3, 2
- Bile acid metabolism: 3, 4
- Geraniol degradation: 3, 11
- Fatty acid biosynthesis: 3, 4
- Taurine and hypotaurine metabolism: 3, 7
- ROS detoxification: 3, 6
- Biosynthesis of 12-, 14- and 16-membered macrolides: 2, 1
- Polycyclic aromatic hydrocarbon degradation: 2, 1
- Toluene degradation: 2, 5
- Atrazine degradation: 2, 2
- Oxidative phosphorylation: 2, 5
- Cyanoamino acid metabolism: 2, 5
- Biosynthesis of siderophore group nonribosomal peptides: 2, 5
- Nicotine degradation: 2, 2
- Exchange and demand reactions: 2, 0
- Diterpenoid biosynthesis: 2, 1
- tRNA Charging: 2, 3
- Xylene degradation: 2, 1
- Histone phosphorylation: 2, 5
- Limonene and pinene degradation: 2, 5
- CoA catabolism: 2, 5
- Carbon fixation pathways in prokaryotes: 1, 4
- alpha-Linolenic acid metabolism: 1, 1
- Tropane, piperidine and pyridine alkaloid biosynthesis: 1, 1
- Glycine, serine and threonine metabolism: 1, 1
- Phosphonate and phosphinate metabolism: 1, 1
- Ether lipid metabolism: 1, 1
- Stilbene, coumarine and lignin synthesis: 1, 1
- Transport, extracellular: 1, 0
- C5-branched dibasic acid metabolism: 1, 2
- Heparan sulfate degradation: 1, 3
- Inorganic ion metabolism: 1, 1
- Glycosphingolipid metabolism: 1, 4
- Arachidonic acid metabolism: 1, 3
- Primary amine metabolism: 1, 1
- D-Arginine and D-ornithine metabolism: 1, 2
- Oxalate metabolism: 1, 1
- Aminophosphonate metabolism: 1, 2
- Lipoate metabolism: 1, 3
- Phosphatidylinositol phosphate metabolism: 1, 1
- Carbon fixation in photosynthetic organisms: 1, 1
- Isoquinoline alkaloid biosynthesis: 1, 1
- Bile acid synthesis: 1, 14
- Reactions with no subsystem: 1, 0